Cardiolipin Biosynthesis CL(10:0/i-20:0/21:0/21:0) (PW183981)

Organism: Homo sapiens
Category: Metabolic

Description
Cardiolipin (CL) is an important component of the inner mitochondrial membrane where it constitutes about 20% of the total lipid composition. It is essential for the optimal function of numerous enzymes that are involved in mitochondrial energy metabolism (Wikipedia). Cardiolipin biosynthesis occurs mainly in the mitochondria, but there also exists an alternative synthesis route for CDP-diacylglycerol that takes place in the endoplasmic reticulum. This second route may supplement this pathway. All membrane-localized enzymes are coloured dark green in the image. First, dihydroxyacetone phosphate (or glycerone phosphate) from glycolysis is used by the cytosolic enzyme glycerol-3-phosphate dehydrogenase [NAD(+)] to synthesize sn-glycerol 3-phosphate. Second, the mitochondrial outer membrane enzyme glycerol-3-phosphate acyltransferase esterifies an acyl-group to the sn-1 position of sn-glycerol 3-phosphate to form 1-acyl-sn-glycerol 3-phosphate (lysophosphatidic acid or LPA). Third, the enzyme 1-acyl-sn-glycerol-3-phosphate acyltransferase converts LPA into phosphatidic acid (PA or 1,2-diacyl-sn-glycerol 3-phosphate) by esterifying an acyl-group to the sn-2 position of the glycerol backbone. PA is then transferred to the inner mitochondrial membrane to continue cardiolipin synthesis. Fourth, magnesium-dependent phosphatidate cytidylyltransferase catalyzes the conversion of PA into CDP-diacylglycerol. Fifth, CDP-diacylglycerol--glycerol-3-phosphate 3-phosphatidyltransferase synthesizes phosphatidylglycerophosphate (PGP). Sixth, phosphatidylglycerophosphatase and protein-tyrosine phosphatase dephosphorylates PGP to form phosphatidylglycerol (PG). Last, cardiolipin synthase catalyzes the synthesis of cardiolipin by transferring a phosphatidyl group from a second CDP-diacylglycerol to PG. It requires a divalent metal cation cofactor.

References
PMID 16678169, PMID 21173190, PMID 22409430, PMID 18238778, PMID 16460752